Elusimicrobium minutum Pei191 SEED model (ModelSEED/ProjectNotebooks): Histidine Biosynthesis
Organism: Elusimicrobium minutum Pei191
9 reactions and 7 genes.

- 2-Oxoglutarate + L-histidinol-phosphate <-> L-Glutamate + imidazole acetol-phosphate in the cytosol. 5-Amino-2-oxopentanoate:2-oxoglutarate aminotransferase (EC 2.6.1.9), encoded by peg.743.
- H2O + L-histidinol-phosphate -> Phosphate + H+ + L-Histidinol in the cytosol. L-Histidinol-phosphate phosphohydrolase (EC 3.1.3.15), encoded by peg.747.
- NAD + L-Histidinol <-> NADH + H+ + L-Histidinal in the cytosol. L-Histidinol:NAD+ oxidoreductase (EC 1.1.1.23), encoded by peg.746.
- H2O + NAD + L-Histidinal <-> NADH + 2 H+ + L-Histidine in the cytosol. L-Histidinal:NAD+ oxidoreductase (EC 1.1.1.23), encoded by peg.746.
- ATP + PRPP -> PPi + Phosphoribosyl-ATP in the cytosol. 1-(5-Phospho-D-ribosyl)-ATP:pyrophosphate phosphoribosyl-transferase (EC 2.4.2.17), encoded by peg.745.
- H2O + Phosphoribosyl-ATP -> PPi + Phosphoribosyl-AMP in the cytosol. Phosphoribosyl-ATP pyrophosphohydrolase (EC 3.6.1.31), encoded by peg.749.
- H2O + Phosphoribosyl-AMP <-> phosphoribosylformiminoaicar-phosphate in the cytosol. 1-(5-phospho-D-ribosyl)-AMP 1,6-hydrolase (EC 3.5.4.19), encoded by peg.749.
- L-Glutamine + phosphoribulosylformimino-AICAR-phosphate -> L-Glutamate + H+ + D-erythro-imidazol-glycerol-phosphate + AICAR in the cytosol. Imidazole-glycerol-3-phosphate synthase (EC 2.4.2.-), encoded by peg.1555 and peg.1556.
- D-erythro-imidazol-glycerol-phosphate -> H2O + imidazole acetol-phosphate in the cytosol. D-erythro-1-(Imidazol-4-yl)glycerol 3-phosphate hydro-lyase (EC 4.2.1.19), encoded by peg.747.

Genes: peg.743, peg.747, peg.746, peg.745, peg.749, peg.1555, peg.1556